One subsystem of Stanieria-Cyanosphaera (paromita98/RECONSTRUCTION-OF-GENOME-SCALE-METABOLIC-MODEL), a genome-scale metabolic model of Stanieria cyanosphaera: 10 reactions.

reaction | equation | compartment | EC | gene rule | PMID
3alpha-Hydroxy-5beta-cholanate:NAD+ oxidoreductase | NAD + Lithocholate ⇌ H+ + NADH + 3-Oxo-5beta-cholanate | cytosol | 1.1.1.52 | - | -
3beta-hydroxycholanate 3-dehydrogenase (NAD+) forming isoLCA | NAD + Isolithocholate ⇌ H+ + NADH + 3-Oxo-5beta-cholanate | cytosol | 1.1.1.391 | - | -
3beta-hydroxycholanate 3-dehydrogenase (NADP+) forming isoLCA | NADP + Isolithocholate ⇌ H+ + NADPH + 3-Oxo-5beta-cholanate | cytosol | 1.1.1.393 | - | -
3,7,12-trioxo-5beta-cholanate dehydrogenase | NAD + Cholate ⇌ H+ + NADH + (5beta,7alpha,12alpha)-7,12-dihydroxy-3-oxocholan-24-oate | cytosol | 1.1.1.52 | - | -
3beta-hydroxysteroid dehydrogenase | H+ + NADH + (5beta,7alpha,12alpha)-7,12-dihydroxy-3-oxocholan-24-oate ⇌ NAD + (3beta,5beta,7alpha,12alpha)-3,7,12-trihydroxycholan-24-oate | cytosol | 1.1.1.391 | - | -
3beta-hydroxycholanate 3-dehydrogenase (NAD+) forming isoDCA | NAD + 3beta,12alpha-dihydroxy-5beta-cholan-24-oate ⇌ H+ + NADH + (5beta,12alpha)-12-hydroxy-3-oxocholan-24-oate | cytosol | - | - | -
3alpha-hydroxycholanate dehydrogenase (NAD+) utilizing DCA | NAD + Deoxycholate ⇌ H+ + NADH + (5beta,12alpha)-12-hydroxy-3-oxocholan-24-oate | cytosol | 1.1.1.52 | - | -
3beta-hydroxycholanate 3-dehydrogenase (NADP+) forming isoDCA | NADP + 3beta,12alpha-dihydroxy-5beta-cholan-24-oate ⇌ H+ + NADPH + (5beta,12alpha)-12-hydroxy-3-oxocholan-24-oate | cytosol | 1.1.1.393 | - | -
3-alpha hydroxysteroid dehydrogenase, NAD+ dependent | NAD [cytosol] + Cholate [extracellular space] ⇌ H+ [cytosol] + NADH [cytosol] + (5beta,7alpha,12alpha)-7,12-dihydroxy-3-oxocholan-24-oate [extracellular space] | several | 1.1.1.52 | - | -
3-beta hydroxysteroid dehydrogenase, NAD+ dependent | H+ [cytosol] + NADH [cytosol] + (5beta,7alpha,12alpha)-7,12-dihydroxy-3-oxocholan-24-oate [extracellular space] ⇌ NAD [cytosol] + (3beta,5beta,7alpha,12alpha)-3,7,12-trihydroxycholan-24-oate [extracellular space] | several | 1.1.1.391 | - | -

Subsystem: bile acids 3-O-epimerization